Purine metabolism - Chloroflexus aurantiacus Y-400-fl
KEGG pathway chl00230
Organism: Chloroflexus aurantiacus Y-400-fl (Prokaryotes > Bacteria > Chloroflexota > Chloroflexus)
Projected from a reference pathway through KEGG orthologs, so not all of it need apply to this organism.
Class: Metabolism > Nucleotide metabolism

[De novo purine biosynthesis, PRPP + glutamine => IMP (module M00048, complete in this genome)]
(1) 5-Phospho-alpha-D-ribose 1-diphosphate + L-Glutamine => 5-Phosphoribosylamine. 5-Phosphoribosylamine + Diphosphate + L-Glutamate <=> L-Glutamine + 5-Phospho-alpha-D-ribose 1-diphosphate + H2O (R01072, EC 2.4.2.14). Catalysed by amidophosphoribosyltransferase: Chy400_1738.
(2) 5-Phosphoribosylamine => 5'-Phosphoribosylglycinamide. ATP + 5-Phosphoribosylamine + Glycine <=> ADP + Orthophosphate + 5'-Phosphoribosylglycinamide (R04144, EC 6.3.4.13). Catalysed by phosphoribosylamine---glycine ligase: Chy400_0679, Chy400_3542.
(3) 5'-Phosphoribosylglycinamide => 5'-Phosphoribosyl-N-formylglycinamide. 10-Formyltetrahydrofolate + 5'-Phosphoribosylglycinamide <=> Tetrahydrofolate + 5'-Phosphoribosyl-N-formylglycinamide (R04325, EC 2.1.2.2). Catalysed by phosphoribosylglycinamide formyltransferase 1: Chy400_0680.
(4) 5'-Phosphoribosyl-N-formylglycinamide => 2-(Formamido)-N1-(5'-phosphoribosyl)acetamidine. ATP + 5'-Phosphoribosyl-N-formylglycinamide + L-Glutamine + H2O <=> ADP + Orthophosphate + 2-(Formamido)-N1-(5'-phosphoribosyl)acetamidine + L-Glutamate (R04463, EC 6.3.5.3). Catalysed by phosphoribosylformylglycinamidine synthase subunit PurQ / glutaminase: Chy400_0807; phosphoribosylformylglycinamidine synthase subunit PurSL: Chy400_3627.
(5) 2-(Formamido)-N1-(5'-phosphoribosyl)acetamidine => Aminoimidazole ribotide. ATP + 2-(Formamido)-N1-(5'-phosphoribosyl)acetamidine <=> ADP + Orthophosphate + Aminoimidazole ribotide (R04208, EC 6.3.3.1). Catalysed by phosphoribosylformylglycinamidine cyclo-ligase: Chy400_1382.
(6) Aminoimidazole ribotide => 5-Carboxyamino-1-(5-phospho-D-ribosyl)imidazole. ATP + Aminoimidazole ribotide + HCO3- <=> ADP + Orthophosphate + 5-Carboxyamino-1-(5-phospho-D-ribosyl)imidazole (R07404, EC 6.3.4.18). Catalysed by 5-(carboxyamino)imidazole ribonucleotide synthase: Chy400_2492.
(7) 5-Carboxyamino-1-(5-phospho-D-ribosyl)imidazole <=> 1-(5-Phospho-D-ribosyl)-5-amino-4-imidazolecarboxylate (R07405, EC 5.4.99.18). Catalysed by 5-(carboxyamino)imidazole ribonucleotide mutase: Chy400_2491.
(8) 1-(5-Phospho-D-ribosyl)-5-amino-4-imidazolecarboxylate <=> 1-(5'-Phosphoribosyl)-5-amino-4-(N-succinocarboxamide)-imidazole. ATP + 1-(5-Phospho-D-ribosyl)-5-amino-4-imidazolecarboxylate + L-Aspartate <=> ADP + Orthophosphate + 1-(5'-Phosphoribosyl)-5-amino-4-(N-succinocarboxamide)-imidazole (R04591, EC 6.3.2.6). Catalysed by phosphoribosylaminoimidazole-succinocarboxamide synthase: Chy400_1381.
(9) 1-(5'-Phosphoribosyl)-5-amino-4-(N-succinocarboxamide)-imidazole <=> 1-(5'-Phosphoribosyl)-5-amino-4-imidazolecarboxamide. 1-(5'-Phosphoribosyl)-5-amino-4-(N-succinocarboxamide)-imidazole <=> Fumarate + 1-(5'-Phosphoribosyl)-5-amino-4-imidazolecarboxamide (R04559, EC 4.3.2.2). Catalysed by adenylosuccinate lyase: Chy400_1277.
(10) 1-(5'-Phosphoribosyl)-5-amino-4-imidazolecarboxamide => 1-(5'-Phosphoribosyl)-5-formamido-4-imidazolecarboxamide. 10-Formyltetrahydrofolate + 1-(5'-Phosphoribosyl)-5-amino-4-imidazolecarboxamide <=> Tetrahydrofolate + 1-(5'-Phosphoribosyl)-5-formamido-4-imidazolecarboxamide (R04560, EC 2.1.2.3). Catalysed by phosphoribosylaminoimidazolecarboxamide formyltransferase / IMP cyclohydrolase: Chy400_2219.
(11) 1-(5'-Phosphoribosyl)-5-formamido-4-imidazolecarboxamide <=> IMP. IMP + H2O <=> 1-(5'-Phosphoribosyl)-5-formamido-4-imidazolecarboxamide (R01127, EC 3.5.4.10). Catalysed by phosphoribosylaminoimidazolecarboxamide formyltransferase / IMP cyclohydrolase: Chy400_2219.

[Guanine ribonucleotide biosynthesis, IMP => GDP,GTP (module M00050, complete in this genome)]
(1) IMP => Xanthosine 5'-phosphate. IMP + NAD+ + H2O <=> Xanthosine 5'-phosphate + NADH + H+ (R01130, EC 1.1.1.205). Catalysed by IMP dehydrogenase: Chy400_0666.
(2) Xanthosine 5'-phosphate => GMP. ATP + Xanthosine 5'-phosphate + Ammonia <=> AMP + Diphosphate + GMP (R01230, EC 6.3.5.2). Catalysed by GMP synthase (glutamine-hydrolysing): Chy400_1062. Alternatively: ATP + Xanthosine 5'-phosphate + L-Glutamine + H2O <=> AMP + Diphosphate + GMP + L-Glutamate (R01231, EC 6.3.5.2). Catalysed by GMP synthase (glutamine-hydrolysing): Chy400_1062.
(3) GMP <=> GDP. ATP + GMP <=> ADP + GDP (R00332, EC 2.7.4.8). Catalysed by guanylate kinase: Chy400_1690.
(4) GDP <=> GTP. ATP + GDP <=> ADP + GTP (R00330, EC 2.7.4.6). Catalysed by nucleoside-diphosphate kinase: Chy400_0752.

[Adenine ribonucleotide biosynthesis, IMP => ADP,ATP (module M00049, complete in this genome)]
(1) IMP => N6-(1,2-Dicarboxyethyl)-AMP. GTP + IMP + L-Aspartate <=> GDP + Orthophosphate + N6-(1,2-Dicarboxyethyl)-AMP (R01135, EC 6.3.4.4). Catalysed by adenylosuccinate synthase: Chy400_2095.
(2) N6-(1,2-Dicarboxyethyl)-AMP => AMP. N6-(1,2-Dicarboxyethyl)-AMP <=> Fumarate + AMP (R01083, EC 4.3.2.2). Catalysed by adenylosuccinate lyase: Chy400_1277.
(3) AMP <=> ADP. ATP + AMP <=> 2 ADP (R00127, EC 2.7.4.3). Catalysed by adenylate kinase: Chy400_2577, Chy400_3202.
(4) ADP <=> ATP. ATP + NDP <=> ADP + Nucleoside triphosphate (R00331, EC 2.7.4.6). Catalysed by nucleoside-diphosphate kinase: Chy400_0752.

[Deoxyribonucleotide biosynthesis, ADP/GDP/CDP/UDP => dATP/dGTP/dCTP/dUTP (module M00053, complete in this genome)]
(1) ADP => dADP. dADP + Thioredoxin disulfide + H2O <=> Thioredoxin + ADP (R02017, EC 1.17.4.1). Catalysed by ribonucleoside-diphosphate reductase alpha chain: Chy400_1894; ribonucleoside-diphosphate reductase beta chain: Chy400_3592.
(2) dADP <=> dATP. ATP + dADP <=> ADP + dATP (R01137, EC 2.7.4.6). Catalysed by nucleoside-diphosphate kinase: Chy400_0752.
(3) New starting compound: GDP => dGDP. dGDP + Thioredoxin disulfide + H2O <=> GDP + Thioredoxin (R02019, EC 1.17.4.1). Catalysed by ribonucleoside-diphosphate reductase alpha chain: Chy400_1894; ribonucleoside-diphosphate reductase beta chain: Chy400_3592.
(4) dGDP <=> dGTP. ATP + dGDP <=> ADP + dGTP (R01857, EC 2.7.4.6). Catalysed by nucleoside-diphosphate kinase: Chy400_0752.
(5) New starting compound: CDP => dCDP. dCDP + Thioredoxin disulfide + H2O <=> Thioredoxin + CDP (R02024, EC 1.17.4.1). Catalysed by ribonucleoside-diphosphate reductase alpha chain: Chy400_1894; ribonucleoside-diphosphate reductase beta chain: Chy400_3592.
(6) dCDP => dCTP. ATP + dCDP <=> ADP + dCTP (R02326, EC 2.7.4.6). Catalysed by nucleoside-diphosphate kinase: Chy400_0752.
(7) New starting compound: UDP => dUDP. dUDP + Thioredoxin disulfide + H2O <=> Thioredoxin + UDP (R02018, EC 1.17.4.1). Catalysed by ribonucleoside-diphosphate reductase alpha chain: Chy400_1894; ribonucleoside-diphosphate reductase beta chain: Chy400_3592.
(8) dUDP => dUTP. ATP + dUDP <=> ADP + dUTP (R02331, EC 2.7.4.6). Catalysed by nucleoside-diphosphate kinase: Chy400_0752.

[Adenine ribonucleotide degradation, AMP => Urate (module M00958, partly present)]
(1) AMP => IMP. Reaction R00181. No gene is listed for this step.
(2) IMP => Inosine. IMP + H2O <=> Inosine + Orthophosphate (R01126, EC 3.1.3.5). Catalysed by 5'/3'-nucleotidase: Chy400_2898, Chy400_4110; 5'-nucleotidase / UDP-sugar diphosphatase: Chy400_3519.
(3) From the substrate of step 1: AMP => Adenosine. AMP + H2O <=> Adenosine + Orthophosphate (R00183, EC 3.1.3.5). Catalysed by 5'/3'-nucleotidase: Chy400_2898, Chy400_4110; 5'-nucleotidase / UDP-sugar diphosphatase: Chy400_3519.
(4) Adenosine => Inosine. Adenosine + H2O <=> Inosine + Ammonia (R01560, EC 3.5.4.4). Catalysed by adenosine deaminase: Chy400_0540, Chy400_3599.
(5) Inosine <=> Hypoxanthine. Inosine + Orthophosphate <=> Hypoxanthine + alpha-D-Ribose 1-phosphate (R01863, EC 2.4.2.1). Catalysed by purine-nucleoside phosphorylase: Chy400_3165.
(6) Hypoxanthine => Xanthine. Reaction R01768 or R01769. No gene is listed for this step.
(7) Xanthine => Urate. Reaction R02103 or R02107. No gene is listed for this step.

[Guanine ribonucleotide degradation, GMP => Urate (module M00959, partly present)]
(1) GMP => Guanosine. GMP + H2O <=> Guanosine + Orthophosphate (R01227, EC 3.1.3.5). Catalysed by 5'/3'-nucleotidase: Chy400_2898, Chy400_4110; 5'-nucleotidase / UDP-sugar diphosphatase: Chy400_3519.
(2) Guanosine <=> Guanine. Guanosine + Orthophosphate <=> Guanine + alpha-D-Ribose 1-phosphate (R02147, EC 2.4.2.1). Catalysed by purine-nucleoside phosphorylase: Chy400_3165.
(3) Guanine => Xanthine. Reaction R01676. No gene is listed for this step.
(4) Xanthine => Urate. Reaction R02103 or R02107. No gene is listed for this step.

[Further reactions]
* D-Ribose 5-phosphate => 5-Phospho-alpha-D-ribose 1-diphosphate. ATP + D-Ribose 5-phosphate <=> AMP + 5-Phospho-alpha-D-ribose 1-diphosphate (R01049, EC 2.7.6.1). Catalysed by ribose-phosphate pyrophosphokinase: Chy400_2367, Chy400_3888.
* 1-(5'-Phosphoribosyl)-5-amino-4-imidazolecarboxamide <=> 5-Amino-4-imidazolecarboxyamide. 1-(5'-Phosphoribosyl)-5-amino-4-imidazolecarboxamide + Diphosphate <=> 5-Amino-4-imidazolecarboxyamide + 5-Phospho-alpha-D-ribose 1-diphosphate (R04378, EC 2.4.2.7). Catalysed by adenine phosphoribosyltransferase: Chy400_0291.
* Hypoxanthine => IMP. IMP + Diphosphate <=> Hypoxanthine + 5-Phospho-alpha-D-ribose 1-diphosphate (R01132, EC 2.4.2.8). Catalysed by hypoxanthine phosphoribosyltransferase: Chy400_2199.
* Adenine <=> Deoxyadenosine. Deoxyadenosine + Orthophosphate <=> Adenine + 2-Deoxy-D-ribose 1-phosphate (R02557, EC 2.4.2.1). Catalysed by purine-nucleoside phosphorylase: Chy400_3165.
* dAMP <=> dADP. ATP + dAMP <=> ADP + dADP (R01547, EC 2.7.4.3). Catalysed by adenylate kinase: Chy400_2577, Chy400_3202.
* dAMP <=> Deoxyadenosine. dAMP + H2O <=> Deoxyadenosine + Orthophosphate (R02088, EC 3.1.3.5). Catalysed by 5'/3'-nucleotidase: Chy400_2898, Chy400_4110; 5'-nucleotidase / UDP-sugar diphosphatase: Chy400_3519.
* Deoxyadenosine => Deoxyinosine. Deoxyadenosine + H2O <=> Deoxyinosine + Ammonia (R02556, EC 3.5.4.4). Catalysed by adenosine deaminase: Chy400_0540, Chy400_3599.
* Deoxyinosine <=> Hypoxanthine. Deoxyinosine + Orthophosphate <=> Hypoxanthine + 2-Deoxy-D-ribose 1-phosphate (R02748, EC 2.4.2.1). Catalysed by purine-nucleoside phosphorylase: Chy400_3165.
* AMP <=> Adenine. AMP + Diphosphate <=> Adenine + 5-Phospho-alpha-D-ribose 1-diphosphate (R00190, EC 2.4.2.7). Catalysed by adenine phosphoribosyltransferase: Chy400_0291.
* Adenosine <=> AMP. ATP + Adenosine <=> ADP + AMP (R00185, EC 2.7.1.20). Catalysed by adenosine kinase: Chy400_3269.
* Adenosine <=> Adenine. Adenosine + Orthophosphate <=> Adenine + alpha-D-Ribose 1-phosphate (R01561, EC 2.4.2.1). Catalysed by purine-nucleoside phosphorylase: Chy400_3165.
* Xanthine => Xanthosine 5'-phosphate. Xanthosine 5'-phosphate + Diphosphate <=> Xanthine + 5-Phospho-alpha-D-ribose 1-diphosphate (R02142, EC 2.4.2.22, 2.4.2.8). Catalysed by hypoxanthine phosphoribosyltransferase: Chy400_2199; xanthine phosphoribosyltransferase: Chy400_1541.
* Xanthosine 5'-phosphate => Xanthosine. Xanthosine 5'-phosphate + H2O <=> Xanthosine + Orthophosphate (R02719, EC 3.1.3.5). Catalysed by 5'/3'-nucleotidase: Chy400_2898, Chy400_4110; 5'-nucleotidase / UDP-sugar diphosphatase: Chy400_3519.
* Xanthosine <=> Xanthine. Xanthosine + Orthophosphate <=> Xanthine + alpha-D-Ribose 1-phosphate (R02297, EC 2.4.2.1). Catalysed by purine-nucleoside phosphorylase: Chy400_3165.
* ADP => P1,P4-Bis(5'-adenosyl)tetraphosphate. ADP + ATP <=> Orthophosphate + P1,P4-Bis(5'-adenosyl)tetraphosphate (R00126, EC 2.7.7.53). Catalysed by ATP adenylyltransferase: Chy400_0788.
* ATP => 3',5'-Cyclic AMP. ATP <=> 3',5'-Cyclic AMP + Diphosphate (R00089, EC 4.6.1.1). Catalysed by adenylate cyclase: Chy400_1235.
* Guanine => GMP. GMP + Diphosphate <=> Guanine + 5-Phospho-alpha-D-ribose 1-diphosphate (R01229, EC 2.4.2.22, 2.4.2.8). Catalysed by hypoxanthine phosphoribosyltransferase: Chy400_2199; xanthine phosphoribosyltransferase: Chy400_1541.
* dGTP => dGMP. dGTP + H2O <=> dGMP + Diphosphate (R01855, EC 3.6.1.-). Catalysed by XTP/dITP diphosphohydrolase: Chy400_0526.
* dGMP <=> Deoxyguanosine. dGMP + H2O <=> Deoxyguanosine + Orthophosphate (R01968, EC 3.1.3.5). Catalysed by 5'/3'-nucleotidase: Chy400_2898, Chy400_4110; 5'-nucleotidase / UDP-sugar diphosphatase: Chy400_3519.
* dGMP <=> dGDP. ATP + dGMP <=> ADP + dGDP (R02090, EC 2.7.4.8). Catalysed by guanylate kinase: Chy400_1690.
* N6-Succino-2-amino-2'-deoxyadenylate => dZMP. N6-Succino-2-amino-2'-deoxyadenylate <=> dZMP + Fumarate (R12851, EC 4.3.2.2). Catalysed by adenylosuccinate lyase: Chy400_1277.
* dZMP => dZDP. dZMP + ATP <=> dZDP + ADP (R12852, EC 2.7.4.8). Catalysed by guanylate kinase: Chy400_1690.
* dZDP => dZTP. dZDP + ATP <=> dZTP + ADP (R12853, EC 2.7.4.6). Catalysed by nucleoside-diphosphate kinase: Chy400_0752.
* Deoxyguanosine <=> Guanine. Deoxyguanosine + Orthophosphate <=> Guanine + 2-Deoxy-D-ribose 1-phosphate (R01969, EC 2.4.2.1). Catalysed by purine-nucleoside phosphorylase: Chy400_3165.
* dGTP => Deoxyguanosine. dGTP + H2O <=> Deoxyguanosine + Triphosphate (R01856, EC 3.1.5.1). Catalysed by dGTPase: Chy400_3153.
* GTP => Guanosine 3'-diphosphate 5'-triphosphate. ATP + GTP <=> AMP + Guanosine 3'-diphosphate 5'-triphosphate (R00429, EC 2.7.6.5). Catalysed by GTP diphosphokinase / guanosine-3',5'-bis(diphosphate) 3'-diphosphatase: Chy400_1563, Chy400_3341.
* Guanosine 3'-diphosphate 5'-triphosphate <=> Guanosine 3',5'-bis(diphosphate). Guanosine 3'-diphosphate 5'-triphosphate + H2O <=> Guanosine 3',5'-bis(diphosphate) + Orthophosphate (R03409, EC 3.6.1.11, 3.6.1.40). Catalysed by exopolyphosphatase / guanosine-5'-triphosphate,3'-diphosphate pyrophosphatase: Chy400_3686.
* Guanosine 3',5'-bis(diphosphate) <=> GDP. Guanosine 3',5'-bis(diphosphate) + H2O <=> GDP + Diphosphate (R00336, EC 3.1.7.2). Catalysed by GTP diphosphokinase / guanosine-3',5'-bis(diphosphate) 3'-diphosphatase: Chy400_1563, Chy400_3341.
* GTP => 3',5'-Cyclic GMP. GTP <=> 3',5'-Cyclic GMP + Diphosphate (R00434, EC 4.6.1.1). Catalysed by adenylate cyclase: Chy400_1235.
* IDP <=> ITP. ATP + IDP <=> ADP + ITP (R00722, EC 2.7.4.6). Catalysed by nucleoside-diphosphate kinase: Chy400_0752.
* ITP => IMP. ITP + H2O <=> IMP + Diphosphate (R00720, EC 3.6.1.66). Catalysed by XTP/dITP diphosphohydrolase: Chy400_0526.
* ADP-ribose => D-Ribose 5-phosphate. ADP-ribose + H2O <=> AMP + D-Ribose 5-phosphate (R01054, EC 3.6.1.13, 3.6.1.-). Catalysed by ADP-ribose diphosphatase: Chy400_3348.
* alpha-D-Ribose 1-phosphate <=> D-Ribose 5-phosphate (R01057, EC 5.4.2.2). Catalysed by phosphomannomutase / phosphoglucomutase: Chy400_1648.
* XTP => Xanthosine 5'-phosphate. XTP + H2O <=> Xanthosine 5'-phosphate + Diphosphate (R02720, EC 3.6.1.66). Catalysed by XTP/dITP diphosphohydrolase: Chy400_0526.
* dIDP <=> dITP. ATP + dIDP <=> ADP + dITP (R03530, EC 2.7.4.6). Catalysed by nucleoside-diphosphate kinase: Chy400_0752.
* dITP => 2'-Deoxyinosine 5'-phosphate. dITP + H2O <=> 2'-Deoxyinosine 5'-phosphate + Diphosphate (R03531, EC 3.6.1.66). Catalysed by XTP/dITP diphosphohydrolase: Chy400_0526.
* 3'-AMP => Adenosine. 3'-AMP + H2O <=> Adenosine + Orthophosphate (R01562, EC 3.1.3.6). Catalysed by 5'/3'-nucleotidase: Chy400_2898, Chy400_4110.
* Guanosine 3'-phosphate => Guanosine. Guanosine 3'-phosphate + H2O <=> Guanosine + Orthophosphate (R02148, EC 3.1.3.6). Catalysed by 5'/3'-nucleotidase: Chy400_2898, Chy400_4110.
* Sulfate => Adenylyl sulfate. ATP + Sulfate <=> Diphosphate + Adenylyl sulfate (R00529, EC 2.7.7.4). Catalysed by sulfate adenylyltransferase: Chy400_0746, Chy400_2278.
* Adenylyl sulfate => 3'-Phosphoadenylyl sulfate. ATP + Adenylyl sulfate <=> ADP + 3'-Phosphoadenylyl sulfate (R00509, EC 2.7.1.25). Catalysed by adenylylsulfate kinase: Chy400_0748.
* Adenylyl sulfate => P1,P4-Bis(5'-adenosyl)tetraphosphate. Adenylyl sulfate + ATP <=> Sulfate + P1,P4-Bis(5'-adenosyl)tetraphosphate (R01618, EC 2.7.7.53). Catalysed by ATP adenylyltransferase: Chy400_0788.

[Modules complete in this genome]
* De novo purine biosynthesis, PRPP + glutamine => IMP (M00048)
* Adenine ribonucleotide biosynthesis, IMP => ADP,ATP (M00049)
* Guanine ribonucleotide biosynthesis, IMP => GDP,GTP (M00050)
* Deoxyribonucleotide biosynthesis, ADP/GDP/CDP/UDP => dATP/dGTP/dCTP/dUTP (M00053)
* PRPP biosynthesis, ribose-5P => PRPP (M00005)
